A KEGG organism pathway
Organism: Cupriavidus sp. ISTL7 (Prokaryotes > Bacteria > Betaproteobacteria > Cupriavidus)
Derived from the reference map by orthology, which does not show that the pathway is active here.
Only part of this genome's gene assignments is listed here.

## Reactions
- 4-Fumarylacetoacetate => Acetoacetate + Fumarate. Acetoacetate + Fumarate <=> 4-Fumarylacetoacetate + H2O (R01364, EC 3.7.1.2). Catalysed by fumarylacetoacetase: fahA (IC580_21315).
- 2,4-Dihydroxyhept-2-enedioate => Succinate semialdehyde. Succinate semialdehyde + Pyruvate <=> 2,4-Dihydroxyhept-2-enedioate (R01647, EC 4.1.2.52). Catalysed by 4-hydroxy-2-oxoheptanedioate aldolase: hpaI (IC580_18710), IC580_19940.
- (R)-3-(4-Hydroxyphenyl)lactate <=> 3-(4-Hydroxyphenyl)pyruvate. (R)-3-(4-Hydroxyphenyl)lactate + NAD+ <=> 3-(4-Hydroxyphenyl)pyruvate + NADH + H+ (R03337, EC 1.1.1.237). Catalysed by hydroxycarboxylate dehydrogenase B: IC580_18455.
- (R)-3-(4-Hydroxyphenyl)lactate <=> 3-(4-Hydroxyphenyl)pyruvate. (R)-3-(4-Hydroxyphenyl)lactate + NADP+ <=> 3-(4-Hydroxyphenyl)pyruvate + NADPH + H+ (R03339, EC 1.1.1.237). Catalysed by hydroxycarboxylate dehydrogenase B: IC580_18455.

Name of this pathway: Tyrosine metabolism - Cupriavidus sp. ISTL7
KEGG pathway cupr00350
Class: Metabolism > Amino acid metabolism
